AGORA2 Aeromonas hydrophila 116, a genome-scale metabolic model of Aeromonas hydrophila 116: subsystems with one or two reactions

Carbon fixation pathways in prokaryotes
- 3-hydroxypropanoyl-CoA(4-) <-> Water + acryloyl-CoA(4-) in the cytosol. 3-Hydroxypropionyl-CoA hydro-lyase, encoded by F877_RS0114395 or F877_RS0121230 or F877_RS0104260 or F877_RS0103665 or F877_RS0103745.

Aminobenzoate degradation
- 4-nitrophenyl phosphate(2-) + Water -> proton + hydrogenphosphate + 4-Hydroxynitrobenzene, p-Nitrophenol in the cytosol. 4-Nitrophenyl phosphate phosphohydrolase (EC 3.1.3.1, 3.1.3.2, 3.1.3.41), encoded by F877_RS0112840 or F877_RS0112845.

Pentose and glucuronate interconversions
- D-ribulose 5-phosphate(2-) <-> D-Arabinose 5-phosphate in the cytosol. arabinose-5-phosphate isomerase (EC 5.3.1.13), encoded by F877_RS0119040.
- L-Ribulose 5-phosphate <-> L-Xylulose 5-phosphate in the cytosol. L-ribulose-5-phosphate 3-epimerase (EC 5.1.3.22, 5.-.-.-), encoded by 1268075.3.1647_38.peg.

Phosphonate and phosphinate metabolism
- (2-Aminoethyl)phosphonate + Pyruvate -> L-alanine + Phosphonoacetaldehyde in the cytosol. 2 aminoethylphosphonate pyruvate transaminase (EC 2.6.1.37), encoded by F877_RS0111900.

Nucleotide sugar metabolism
- dTTP + D-Glucose 1-phosphate + proton -> dTDP-glucose(2-) + Diphosphate in the cytosol. Glucose-1-Phosphate Thymidylyltransferase (EC 2.7.7.24), encoded by F877_RS0113325.
- dTDP-glucose(2-) -> dTDP-4-dehydro-6-deoxy-alpha-D-glucose(2-) + Water in the cytosol. DTDPglucose 4, 6-Dehydratase (EC 4.2.1.46), encoded by F877_RS0113330 or F877_RS0113315.

Heparan sulfate degradation
- Water + Lactulose -> D-Fructose + D-Galactose in the cytosol. B-galactosidase (Lactulose), encoded by 1268075.3.1427_12.peg or 1268075.3.3378_12.peg.

tRNA Charging
- L-Glutamyl-tRNA(Glu) + proton + Nicotinamide adenine dinucleotide phosphate - reduced -> L-Glutamate 1-semialdehyde + Nicotinamide adenine dinucleotide phosphate + tRNA (Glu) in the cytosol. glutamyl-tRNA reductase (EC 1.2.1.70), encoded by F877_RS0108550.
- ATP + L-glutamate + tRNA (Glu) -> AMP + L-Glutamyl-tRNA(Glu) + Diphosphate in the cytosol. Glutamyl-tRNA synthetase (EC 6.1.1.17), encoded by F877_RS0118660.

Tetrahydrobiopterin metabolism
- GTP + Water -> 7,8-dihydroneopterin 3-triphosphate(4-) + Formate + proton in the cytosol. GTP Cyclohydrolase I (EC 3.5.4.16), encoded by 1268075.3.3196_1.peg.
- 4a-hydroxytetrahydrobiopterin -> 6,7-dihydrobiopterin + Water in the cytosol. Tetrahydrobiopterin-4A-Carbinolamine Dehydratase, encoded by F877_RS0112130 or F877_RS0112125.

Miscellaneous
- Carbon dioxide + Water <-> proton + Bicarbonate in the cytosol. Carboxylic Acid Dissociation (EC 4.2.1.1), encoded by F877_RS0106140 or F877_RS0118835.

Biosynthesis of siderophore group nonribosomal peptides
- Water + Isochorismate -> 2,3-Dihydro-2,3-dihydroxybenzoate + Pyruvate in the cytosol. isochorismatase (EC 3.3.2.1), encoded by F877_RS0102605 or F877_RS0100500.

Nitrogen metabolism
- Nicotinamide adenine dinucleotide - reduced + 2 Nitric oxide + 2 O2 -> proton + Nicotinamide adenine dinucleotide + 2 Nitrate in the cytosol. nitric oxide dioxygenase (EC 1.14.12.17), encoded by 1268075.3.2075_87.peg.
- Nicotinamide adenine dinucleotide phosphate - reduced + 2 Nitric oxide + 2 O2 -> proton + Nicotinamide adenine dinucleotide phosphate + 2 Nitrate in the cytosol. nitric oxide dioxygenase (EC 1.14.12.17), encoded by 1268075.3.2075_87.peg.

Benzoate degradation
- 5-Oxo-4,5-dihydrofuran-2-acetate + Water -> 3-Oxoadipate + proton in the cytosol. 3-oxoadipate enol-lactone hydrolase (EC 3.1.1.24), encoded by F877_RS0115780 or F877_RS0116230.

Aminophosphonate metabolism
- Water + Phosphonoacetaldehyde -> Acetaldehyde + hydrogenphosphate in the cytosol. phosphonoacetaldehyde hydrolase (EC 3.11.1.1), encoded by F877_RS0111890.

Oxidative phosphorylation
- Water + Diphosphate -> proton + 2 hydrogenphosphate in the cytosol. Inorganic Diphosphatase (EC 3.6.1.1), encoded by F877_RS0113735 or F877_RS0118200.

Lipoate metabolism
- ATP + Lipoate <-> lipoyl-AMP(1-) + Diphosphate in the cytosol. RE1944 (EC 2.3.1.65), encoded by F877_RS0114150 or F877_RS0113635.

Selenoamino acid metabolism
- ATP + Water + Selenide -> AMP + hydrogenphosphate + Selenophosphate in the cytosol. Selenophosphate Synthase (EC 2.7.9.3), encoded by F877_RS0104605.